D-Alanine metabolism in Streptococcus suis BM407
Subsystem of 568814.3 (emmamglass/PATHGENN), a genome-scale metabolic model of Streptococcus suis BM407. It holds 3 reactions and 6 genes.
The model file names no subsystems; reactions are grouped by the subsystem or pathway that their identifiers have in BiGG, VMH, KEGG or MetaCyc, so a group may be only a fragment of its pathway.
The model names genes by KEGG entries, such as ckp:ckrop_1741. These are probably homologs, not this organism's own genes.

1. ALAR, EC 5.1.1.1
   L-Alanine <-> D-Alanine  (cytosol)
   Genes: ckp:ckrop_1741 or ssb:SSUBM407_1686

2. D-Alanine:poly(ribitol phosphate) ligase (AMP-forming), EC 6.1.1.13
   D-Alanine + (Ribitol phosphate)n + ATP <-> O-D-Alanyl-poly(ribitol phosphate) + PPi + AMP + H+  (cytosol)
   Genes: ssb:SSUBM407_1228 or ssb:SSUBM407_1226

3. ALAALAr, EC 6.3.2.4
   ATP + 2 D-Alanine -> ADP + Phosphate + H+ + Ala-Ala  (cytosol)
   Genes: ssb:SSUBM407_0477 or ssb:SSUBM407_0605

Genes: ssb:SSUBM407_1228, ssb:SSUBM407_1226, ckp:ckrop_1741, ssb:SSUBM407_1686, ssb:SSUBM407_0477, ssb:SSUBM407_0605